Transport in Carnobacterium maltaromaticum LMA28
Subsystem of KBase model GCF_000317975.2, a genome-scale metabolic model of Carnobacterium maltaromaticum LMA28. It holds 52 reactions and 70 genes.
The model file names no subsystems; reactions are grouped by the subsystem or pathway that their identifiers have in BiGG, VMH, KEGG or MetaCyc, so a group may be only a fragment of its pathway.

1. L-methionine R-oxide transport via ABC system (rxn05614_c0)
   H2O [cytosol] + ATP [cytosol] + L-methionine R-oxide [extracellular space] → ADP [cytosol] + Phosphate [cytosol] + H+ [cytosol] + L-methionine R-oxide [cytosol]
   Genes: BN424_RS04415 and BN424_RS04420 and BN424_RS13555 and BN424_RS13560 and BN424_RS00875

2. Lead (Pb+2) ABC transporter (rxn10344_c0)
   H2O [cytosol] + ATP [cytosol] + Pb [cytosol] → ADP [cytosol] + Phosphate [cytosol] + H+ [cytosol] + Pb [extracellular space]
   Genes: BN424_RS10915 and BN424_RS14855 and BN424_RS16670 and BN424_RS03090 and BN424_RS11760 and BN424_RS03155 and BN424_RS06615

3. oligopeptide-transporting ATPase (rxn05542_c0), EC 3.6.3.23, 3.A.1.5.-
   H2O [cytosol] + ATP [cytosol] + L-alanylglycine [extracellular space] → ADP [cytosol] + Phosphate [cytosol] + H+ [cytosol] + L-alanylglycine [cytosol]
   Genes: BN424_RS11230 or (BN424_RS13990 and BN424_RS11240) or BN424_RS11235 or (BN424_RS01190 and BN424_RS05415 and BN424_RS04320 and BN424_RS05410 and BN424_RS09095 and BN424_RS02090 and BN424_RS05860)

4. Dipeptide transport via ABC system (ala-thr) (rxn05545_c0), EC 3.A.1.5.-
   H2O [cytosol] + ATP [cytosol] + ala-L-Thr-L [extracellular space] → ADP [cytosol] + Phosphate [cytosol] + H+ [cytosol] + ala-L-Thr-L [cytosol]
   Genes: BN424_RS11230 or (BN424_RS13990 and BN424_RS11240) or BN424_RS11235 or (BN424_RS01190 and BN424_RS05415 and BN424_RS04320 and BN424_RS05410 and BN424_RS09095 and BN424_RS02090 and BN424_RS05860)

5. Dipeptide transport via ABC system (ala-glu) (rxn05541_c0), EC 3.A.1.5.-
   H2O [cytosol] + ATP [cytosol] + ala-L-glu-L [extracellular space] → ADP [cytosol] + Phosphate [cytosol] + H+ [cytosol] + ala-L-glu-L [cytosol]
   Genes: BN424_RS11230 or (BN424_RS13990 and BN424_RS11240) or BN424_RS11235 or (BN424_RS01190 and BN424_RS05415 and BN424_RS04320 and BN424_RS05410 and BN424_RS09095 and BN424_RS02090 and BN424_RS05860)

6. salicin transport via PEP:Pyr PTS (rxn05647_c0)
   Phosphoenolpyruvate [cytosol] + Salicin [extracellular space] ⇌ Pyruvate [cytosol] + Salicin-6P [cytosol]
   Genes: BN424_RS16555 and BN424_RS00295 and BN424_RS14005 and BN424_RS11375 and BN424_RS04520 and BN424_RS00645 and BN424_RS04285

7. oligopeptide-transporting ATPase (rxn05539_c0), EC 3.6.3.23, 3.A.1.5.-
   H2O [cytosol] + ATP [cytosol] + Cys-Gly [extracellular space] → ADP [cytosol] + Phosphate [cytosol] + H+ [cytosol] + Cys-Gly [cytosol]
   Genes: BN424_RS11230 or (BN424_RS13990 and BN424_RS11240) or BN424_RS11235 or (BN424_RS01190 and BN424_RS05415 and BN424_RS04320 and BN424_RS05410 and BN424_RS09095 and BN424_RS02090 and BN424_RS05860)

8. Ammonia transport via diffusion (rxn05466_c0)
   NH3 [extracellular space] ⇌ NH3 [cytosol]
   Genes: BN424_RS11170

9. oligopeptide-transporting ATPase (rxn05535_c0), EC 3.6.3.23, 3.A.1.5.-
   H2O [cytosol] + ATP [cytosol] + Gly-Met [extracellular space] → ADP [cytosol] + Phosphate [cytosol] + H+ [cytosol] + Gly-Met [cytosol]
   Genes: BN424_RS11230 or (BN424_RS13990 and BN424_RS11240) or BN424_RS11235 or (BN424_RS01190 and BN424_RS05415 and BN424_RS04320 and BN424_RS05410 and BN424_RS09095 and BN424_RS02090 and BN424_RS05860)

10. cytochrome oxidase bo3 (ubiquinol-8: 2.5 protons) (rxn10113_c0)
   0.5 O2 [cytosol] + 2.5 H+ [cytosol] + Ubiquinol-8 [cytosol] → H2O [cytosol] + 2.5 H+ [extracellular space] + Ubiquinone-8 [cytosol]
   Genes: (BN424_RS04160 and BN424_RS04155) or (BN424_RS04165 and BN424_RS04170)

11. Choline ABC transport (rxn05184_c0)
   H2O [cytosol] + ATP [cytosol] + Choline sulfate [extracellular space] → ADP [cytosol] + Phosphate [cytosol] + H+ [cytosol] + Choline sulfate [cytosol]
   Genes: BN424_RS13200 and BN424_RS06705 and BN424_RS06715 and BN424_RS06720 and BN424_RS06710

12. oligopeptide-transporting ATPase (rxn05533_c0), EC 3.6.3.23, 3.A.1.5.-
   H2O [cytosol] + ATP [cytosol] + ala-L-asp-L [extracellular space] → ADP [cytosol] + Phosphate [cytosol] + H+ [cytosol] + ala-L-asp-L [cytosol]
   Genes: BN424_RS11230 or (BN424_RS13990 and BN424_RS11240) or BN424_RS11235 or (BN424_RS01190 and BN424_RS05415 and BN424_RS04320 and BN424_RS05410 and BN424_RS09095 and BN424_RS02090 and BN424_RS05860)

13. Gly-Phe ABC transporters (rxn12850_c0), EC 3.A.1.5.-
   H2O [cytosol] + ATP [cytosol] + Gly-Phe [extracellular space] → ADP [cytosol] + Phosphate [cytosol] + H+ [cytosol] + Gly-Phe [cytosol]
   Genes: BN424_RS11230 or (BN424_RS13990 and BN424_RS11240) or BN424_RS11235 or (BN424_RS01190 and BN424_RS05415 and BN424_RS04320 and BN424_RS05410 and BN424_RS09095 and BN424_RS02090 and BN424_RS05860)

14. SERt2 (rxn05307_c0), EC 2.A.42.-.-
   L-Serine [extracellular space] + H+ [extracellular space] ⇌ L-Serine [cytosol] + H+ [cytosol]
   Genes: BN424_RS17280

15. ferrichrome transport via ABC system (rxn05188_c0)
   H2O [cytosol] + ATP [cytosol] + Ferrichrome [extracellular space] → ADP [cytosol] + Phosphate [cytosol] + H+ [cytosol] + Ferrichrome [cytosol]
   Genes: (BN424_RS05875 and BN424_RS05885) or (BN424_RS14565 and BN424_RS07950)

16. Butyro-betaine ABC transport (rxn05193_c0)
   H2O [cytosol] + ATP [cytosol] + Butyro-betaine [extracellular space] → ADP [cytosol] + Phosphate [cytosol] + H+ [cytosol] + Butyro-betaine [cytosol]
   Genes: BN424_RS06580 and BN424_RS06575 and BN424_RS04670

17. Gly-Cys ABC transporters (rxn12848_c0), EC 3.A.1.5.-
   H2O [cytosol] + ATP [cytosol] + Gly-Cys [extracellular space] → ADP [cytosol] + Phosphate [cytosol] + H+ [cytosol] + Gly-Cys [cytosol]
   Genes: BN424_RS11230 or (BN424_RS13990 and BN424_RS11240) or BN424_RS11235 or (BN424_RS01190 and BN424_RS05415 and BN424_RS04320 and BN424_RS05410 and BN424_RS09095 and BN424_RS02090 and BN424_RS05860)

18. Xanthine ion-coupled transport (rxn05202_c0), EC 2.A.40.-.-
   H+ [extracellular space] + XAN [extracellular space] ⇌ H+ [cytosol] + XAN [cytosol]
   Genes: BN424_RS03950

19. oligopeptide-transporting ATPase (rxn05547_c0), EC 3.6.3.23, 3.A.1.5.-
   H2O [cytosol] + ATP [cytosol] + Gly-Gln [extracellular space] → ADP [cytosol] + Phosphate [cytosol] + H+ [cytosol] + Gly-Gln [cytosol]
   Genes: BN424_RS11230 or (BN424_RS13990 and BN424_RS11240) or BN424_RS11235 or (BN424_RS01190 and BN424_RS05415 and BN424_RS04320 and BN424_RS05410 and BN424_RS09095 and BN424_RS02090 and BN424_RS05860)

20. allantoin transport in via proton symport (rxn05682_c0)
   H+ [extracellular space] + Allantoin [extracellular space] ⇌ H+ [cytosol] + Allantoin [cytosol]
   Genes: BN424_RS00945

21. riboflavin transport in via proton symport (rxn05645_c0)
   H+ [extracellular space] + Riboflavin [extracellular space] ⇌ H+ [cytosol] + Riboflavin [cytosol]
   Genes: BN424_RS07140

22. monosaccharide-transporting ATPase (rxn05549_c0), EC 3.6.3.17
   H2O [cytosol] + ATP [cytosol] + Thyminose [extracellular space] → ADP [cytosol] + Phosphate [cytosol] + H+ [cytosol] + Thyminose [cytosol]
   Genes: BN424_RS13625 and BN424_RS13615 and BN424_RS13630 and BN424_RS13620

23. Gly-Try ABC transporters (rxn12851_c0), EC 3.A.1.5.-
   H2O [cytosol] + ATP [cytosol] + Gly-Tyr [extracellular space] → ADP [cytosol] + Phosphate [cytosol] + H+ [cytosol] + Gly-Tyr [cytosol]
   Genes: BN424_RS11230 or (BN424_RS13990 and BN424_RS11240) or BN424_RS11235 or (BN424_RS01190 and BN424_RS05415 and BN424_RS04320 and BN424_RS05410 and BN424_RS09095 and BN424_RS02090 and BN424_RS05860)

24. Proton sodium antiport (rxn05209_c0)
   H+ [cytosol] + Na+ [extracellular space] ⇌ H+ [extracellular space] + Na+ [cytosol]
   Genes: (BN424_RS02910 and BN424_RS11540 and BN424_RS01780 and BN424_RS09870) or (BN424_RS02910 and BN424_RS11540 and BN424_RS01780 and BN424_RS09870)

25. cobalt transport in/out via permease (no H+) (rxn10474_c0)
   Co2+ [cytosol] ⇌ Co2+ [extracellular space]
   Genes: BN424_RS00605 and BN424_RS10250 and BN424_RS15900

26. arsenobetaine transport in via ABC system (rxn05504_c0)
   H2O [cytosol] + ATP [cytosol] + ARSENOBETAINE [extracellular space] → ADP [cytosol] + Phosphate [cytosol] + H+ [cytosol] + ARSENOBETAINE [cytosol]
   Genes: BN424_RS06580 and BN424_RS06575 and BN424_RS04670

27. L-methionine S-oxide transport via ABC system (rxn05613_c0)
   H2O [cytosol] + ATP [cytosol] + L-Methionine S-oxide [extracellular space] → ADP [cytosol] + Phosphate [cytosol] + H+ [cytosol] + L-Methionine S-oxide [cytosol]
   Genes: BN424_RS04415 and BN424_RS04420 and BN424_RS13555 and BN424_RS13560 and BN424_RS00875

28. chlorideion transport out via diffusion (rxn10473_c0)
   Cl- [cytosol] ⇌ Cl- [extracellular space]
   Genes: BN424_RS02230

29. Transport of a-ketoglutarate, extracellular (rxn05493_c0), EC 2.A.1.6.-
   2-Oxoglutarate [extracellular space] + H+ [extracellular space] ⇌ 2-Oxoglutarate [cytosol] + H+ [cytosol]
   Genes: BN424_RS14720

30. oligopeptide-transporting ATPase (rxn05544_c0), EC 3.6.3.23, 3.A.1.5.-
   H2O [cytosol] + ATP [cytosol] + Ala-Leu [extracellular space] → ADP [cytosol] + Phosphate [cytosol] + H+ [cytosol] + Ala-Leu [cytosol]
   Genes: BN424_RS11230 or (BN424_RS13990 and BN424_RS11240) or BN424_RS11235 or (BN424_RS01190 and BN424_RS05415 and BN424_RS04320 and BN424_RS05410 and BN424_RS09095 and BN424_RS02090 and BN424_RS05860)

31. ethanolamine transport in/out via proton symport (rxn05551_c0), EC 2.A.3.5.-
   H+ [extracellular space] + Aminoethanol [extracellular space] ⇌ H+ [cytosol] + Aminoethanol [cytosol]
   Genes: BN424_RS02055

32. oligopeptide-transporting ATPase (rxn05537_c0), EC 3.6.3.23
   H2O [cytosol] + ATP [cytosol] + gly-asp-L [extracellular space] → ADP [cytosol] + Phosphate [cytosol] + H+ [cytosol] + gly-asp-L [cytosol]
   Genes: BN424_RS11230 or (BN424_RS13990 and BN424_RS11240) or BN424_RS11235 or (BN424_RS01190 and BN424_RS05415 and BN424_RS04320 and BN424_RS05410 and BN424_RS09095 and BN424_RS02090 and BN424_RS05860)

33. Hypoxanthine ion-coupled transport (rxn05201_c0)
   H+ [extracellular space] + HYXN [extracellular space] ⇌ H+ [cytosol] + HYXN [cytosol]
   Genes: BN424_RS05120

34. Dipeptide transport via ABC system (gly-pro-L) (rxn05538_c0), EC 3.A.1.5.-
   H2O [cytosol] + ATP [cytosol] + gly-pro-L [extracellular space] → ADP [cytosol] + Phosphate [cytosol] + H+ [cytosol] + gly-pro-L [cytosol]
   Genes: BN424_RS11230 or (BN424_RS13990 and BN424_RS11240) or BN424_RS11235 or (BN424_RS01190 and BN424_RS05415 and BN424_RS04320 and BN424_RS05410 and BN424_RS09095 and BN424_RS02090 and BN424_RS05860)

35. D-ribose transport out via ABC system (rxn05644_c0), EC 3.A.1.2.-
   H2O [cytosol] + ATP [cytosol] + D-Ribose [cytosol] → ADP [cytosol] + Phosphate [cytosol] + H+ [cytosol] + D-Ribose [extracellular space]
   Genes: BN424_RS13625 and BN424_RS13615 and BN424_RS13630 and BN424_RS13620

36. Gly-Leu ABC transporters (rxn12849_c0), EC 3.A.1.5.-
   H2O [cytosol] + ATP [cytosol] + Gly-Leu [extracellular space] → ADP [cytosol] + Phosphate [cytosol] + H+ [cytosol] + Gly-Leu [cytosol]
   Genes: BN424_RS11230 or (BN424_RS13990 and BN424_RS11240) or BN424_RS11235 or (BN424_RS01190 and BN424_RS05415 and BN424_RS04320 and BN424_RS05410 and BN424_RS09095 and BN424_RS02090 and BN424_RS05860)

37. Biotin ABC transporter (rxn05223_c0)
   H2O [cytosol] + ATP [cytosol] + BIOT [extracellular space] → ADP [cytosol] + Phosphate [cytosol] + H+ [cytosol] + BIOT [cytosol]
   Genes: BN424_RS15200

38. ABC-type manganese permease complex (rxn05149_c0), EC 3.6.3.35, 3.A.1.15.-, 7.2.2.c
   H2O [cytosol] + ATP [cytosol] + Mn2+ [extracellular space] → ADP [cytosol] + Phosphate [cytosol] + Mn2+ [cytosol] + H+ [cytosol]
   Genes: BN424_RS15045 and BN424_RS15035

39. O2 transport via diffusion (rxn05468_c0)
   O2 [extracellular space] ⇌ O2 [cytosol]

40. Dipeptide transport via ABC system (gly-glu) (rxn05534_c0)
   H2O [cytosol] + ATP [cytosol] + gly-glu-L [extracellular space] → ADP [cytosol] + Phosphate [cytosol] + H+ [cytosol] + gly-glu-L [cytosol]
   Genes: BN424_RS11230 or (BN424_RS13990 and BN424_RS11240) or BN424_RS11235 or (BN424_RS01190 and BN424_RS05415 and BN424_RS04320 and BN424_RS05410 and BN424_RS09095 and BN424_RS02090 and BN424_RS05860)

41. oligopeptide-transporting ATPase (rxn05540_c0), EC 3.6.3.23, 3.A.1.5.-
   H2O [cytosol] + ATP [cytosol] + Ala-Gln [extracellular space] → ADP [cytosol] + Phosphate [cytosol] + H+ [cytosol] + Ala-Gln [cytosol]
   Genes: BN424_RS11230 or (BN424_RS13990 and BN424_RS11240) or BN424_RS11235 or (BN424_RS01190 and BN424_RS05415 and BN424_RS04320 and BN424_RS05410 and BN424_RS09095 and BN424_RS02090 and BN424_RS05860)

42. Uracil permease (rxn05197_c0), EC 2.A.40.-.-
   H+ [extracellular space] + Uracil [extracellular space] ⇌ H+ [cytosol] + Uracil [cytosol]
   Genes: BN424_RS08030

43. Dipeptide transport via ABC system (met-ala) (rxn05536_c0), EC 3.A.1.5.-
   H2O [cytosol] + ATP [cytosol] + met-L-ala-L [extracellular space] → ADP [cytosol] + Phosphate [cytosol] + H+ [cytosol] + met-L-ala-L [cytosol]
   Genes: BN424_RS11230 or (BN424_RS13990 and BN424_RS11240) or BN424_RS11235 or (BN424_RS01190 and BN424_RS05415 and BN424_RS04320 and BN424_RS05410 and BN424_RS09095 and BN424_RS02090 and BN424_RS05860)

44. Dipeptide transport via ABC system (gly-asn) (rxn05546_c0), EC 3.A.1.5.-
   H2O [cytosol] + ATP [cytosol] + gly-asn-L [extracellular space] → ADP [cytosol] + Phosphate [cytosol] + H+ [cytosol] + gly-asn-L [cytosol]
   Genes: BN424_RS11230 or (BN424_RS13990 and BN424_RS11240) or BN424_RS11235 or (BN424_RS01190 and BN424_RS05415 and BN424_RS04320 and BN424_RS05410 and BN424_RS09095 and BN424_RS02090 and BN424_RS05860)

45. oligopeptide-transporting ATPase (rxn05543_c0), EC 3.6.3.23, 3.A.1.5.-
   H2O [cytosol] + ATP [cytosol] + Ala-His [extracellular space] → ADP [cytosol] + Phosphate [cytosol] + H+ [cytosol] + Ala-His [cytosol]
   Genes: BN424_RS11230 or (BN424_RS13990 and BN424_RS11240) or BN424_RS11235 or (BN424_RS01190 and BN424_RS05415 and BN424_RS04320 and BN424_RS05410 and BN424_RS09095 and BN424_RS02090 and BN424_RS05860)

46. CO2 transporter via diffusion (rxn05467_c0)
   CO2 [extracellular space] ⇌ CO2 [cytosol]

47. sulfate transport in via proton symport (rxn05651_c0), EC 2.A.53.-.-
   Sulfate [extracellular space] + H+ [extracellular space] → Sulfate [cytosol] + H+ [cytosol]

48. transport of 4-hydroxybenzyl alcohol [extraorganism-cytosol](passive) (rxn12376_c0)
   4-Hydroxy-benzylalcohol [cytosol] → 4-Hydroxy-benzylalcohol [extracellular space]

49. Copper transport via ABC system (rxn10481_c0)
   H2O [cytosol] + ATP [cytosol] + Cu2+ [extracellular space] → ADP [cytosol] + Phosphate [cytosol] + Cu2+ [cytosol] + H+ [cytosol]
   Genes: BN424_RS10915 and BN424_RS14855 and BN424_RS16670 and BN424_RS03090 and BN424_RS11760 and BN424_RS03155 and BN424_RS06615

50. Copper-transporting ATPase (rxn05528_c0), EC 3.6.3.-, 3.6.3.4, 3.A.3.-.-
   H2O [cytosol] + ATP [cytosol] + Cu2+ [cytosol] → ADP [cytosol] + Phosphate [cytosol] + Cu2+ [extracellular space] + H+ [cytosol]
   Genes: BN424_RS10915 and BN424_RS14855 and BN424_RS16670 and BN424_RS03090 and BN424_RS11760 and BN424_RS03155 and BN424_RS06615

51. Mg2+-importing ATPase (rxn10571_c0), EC 3.6.3.2, 7.2.2.m
   H2O [cytosol] + ATP [cytosol] + Mg [extracellular space] → ADP [cytosol] + Phosphate [cytosol] + H+ [cytosol] + Mg [cytosol]

52. magnesium transport in/out via permease (no H+) (rxn05616_c0), EC 1.A.35.-.-
   Mg [cytosol] ⇌ Mg [extracellular space]
   Genes: BN424_RS00605 and BN424_RS10250 and BN424_RS15900

Genes: BN424_RS04415, BN424_RS04420, BN424_RS13555, BN424_RS13560, BN424_RS00875, BN424_RS10915, BN424_RS14855, BN424_RS16670, BN424_RS03090, BN424_RS11760, BN424_RS03155, BN424_RS06615, BN424_RS11230, BN424_RS13990, BN424_RS11240, BN424_RS11235, BN424_RS01190, BN424_RS05415, BN424_RS04320, BN424_RS05410, BN424_RS09095, BN424_RS02090, BN424_RS05860, BN424_RS16555, BN424_RS00295, BN424_RS14005, BN424_RS11375, BN424_RS04520, BN424_RS00645, BN424_RS04285, BN424_RS11170, BN424_RS04160, BN424_RS04155, BN424_RS04165, BN424_RS04170, BN424_RS13200, BN424_RS06705, BN424_RS06715, BN424_RS06720, BN424_RS06710, BN424_RS17280, BN424_RS05875, BN424_RS05885, BN424_RS14565, BN424_RS07950, BN424_RS06580, BN424_RS06575, BN424_RS04670, BN424_RS03950, BN424_RS00945, BN424_RS07140, BN424_RS13625, BN424_RS13615, BN424_RS13630, BN424_RS13620, BN424_RS02910, BN424_RS11540, BN424_RS01780, BN424_RS09870, BN424_RS00605, BN424_RS10250, BN424_RS15900, BN424_RS02230, BN424_RS14720, BN424_RS02055, BN424_RS05120, BN424_RS15200, BN424_RS15045, BN424_RS15035, BN424_RS08030